Phosphatidylcholine biosynthesis PC(14:1(9Z)/18:1(11Z)) (PW002865)

Organism: Saccharomyces cerevisiae S288C
Source: YMDB

Proteins:
Phosphatidylethanolamine N-methyltransferase (PEM1, YGR157W, P05374); Methylene-fatty-acyl-phospholipid synthase (OPI3, YJR073C, P05375)

Metabolites:
S-Adenosylhomocysteine; S-Adenosylmethionine; S-Adenosyl-L-methionine; hydron; PA(16:0/16:1(9Z)); PC(14:1(9Z)/18:1(11Z))trimethyl(2-{[(2R)-2-[(11Z)-octadec-11-enoyloxy]-3-[(9Z)-tetradec-9-enoyloxy]propyl phosphono]oxy}ethyl)azaniumC40H76NO8P; PE-NMe2(14:1(9Z)/18:1(11Z)); PE-NMe(14:1(9Z)/18:1(11Z)); PE(14:1(9Z)/18:1(11Z))

Reactions of these enzymes among the pathway's metabolites:
1. PE(14:1(9Z)/18:1(11Z)) + S-Adenosylmethionine => PE-NMe(14:1(9Z)/18:1(11Z)) + Hydrogen Ion + S-Adenosylhomocysteine; enzyme: Phosphatidylethanolamine N-methyltransferase (PEM1)
2. PE-NMe(14:1(9Z)/18:1(11Z)) + S-Adenosyl-L-methionine => PE-NMe2(14:1(9Z)/18:1(11Z)) + S-Adenosylhomocysteine + hydron; enzyme: Methylene-fatty-acyl-phospholipid synthase (OPI3)
3. PE-NMe(14:1(9Z)/18:1(11Z)) + S-Adenosylmethionine => PE-NMe2(14:1(9Z)/18:1(11Z)) + S-Adenosylhomocysteine + Hydrogen Ion; enzyme: Methylene-fatty-acyl-phospholipid synthase (OPI3)